AGORA2 Escherichia coli MS 78 1: Pentose phosphate pathway
Organism: Escherichia coli MS 78 1
30 reactions and 39 genes.

- 5-Dehydro-D-gluconate + proton + Nicotinamide adenine dinucleotide phosphate - reduced <-> D-gluconate + Nicotinamide adenine dinucleotide phosphate in the cytosol. 5-dehydro-D-gluconate reductase (EC 1.1.1.69), no gene assigned.
- D-gluconate -> 2-Dehydro-3-deoxy-D-gluconate + Water in the cytosol. Gluconate dehydratase (EC 4.2.1.39), encoded by WP_001273741.1.
- ATP + D-gluconate -> 6-Phospho-D-gluconate + ADP + proton in the cytosol. gluconokinase (EC 2.7.1.12), encoded by (WP_000108330.1 or HMPREF9535_RS04030) or (WP_000108330.1 or HMPREF9535_RS04030).
- 6-Phospho-D-gluconate -> 2-Dehydro-3-deoxy-D-gluconate 6-phosphate + Water in the cytosol. 6-phosphogluconate dehydratase (EC 4.2.1.12), encoded by 749532.3.2402_2.peg.
- 2-Dehydro-3-deoxy-D-gluconate 6-phosphate -> Glyceraldehyde 3-phosphate + Pyruvate in the cytosol. 2-dehydro-3-deoxy-phosphogluconate aldolase (EC 4.1.2.14), no gene assigned.
- 2-deoxy-D-ribose 5-phosphate(2-) <-> Acetaldehyde + Glyceraldehyde 3-phosphate in the cytosol. 2-Deoxy-D-ribose-5-phosphate acetaldehyde-lyase (EC 4.1.2.4), encoded by HMPREF9535_RS02140.
- Glyceraldehyde 3-phosphate + Sedoheptulose 7-phosphate <-> D-Erythrose 4-phosphate + D-Fructose 6-phosphate in the cytosol. Transaldolase (EC 2.2.1.2), encoded by 749532.3.3266_41.peg or 749532.3.4266_41.peg.
- Sedoheptulose 1,7-bisphosphate <-> Dihydroxyacetone phosphate + D-Erythrose 4-phosphate in the cytosol. Sedoheptulose 1,7-bisphosphate D-glyceraldehyde-3-phosphate-lyase (EC 4.1.2.13), encoded by HMPREF9535_RS12460 or HMPREF9535_RS03480 or WP_000440775.1.
- D-Erythrose 4-phosphate + D-xylulose 5-phosphate(2-) <-> D-Fructose 6-phosphate + Glyceraldehyde 3-phosphate in the cytosol. Transketolase (EC 2.2.1.1), encoded by 749532.3.2123_42.peg or 749532.3.3267_42.peg.
- proton + Thiamine diphosphate + D-xylulose 5-phosphate(2-) <-> alpha,beta-Dihydroxyethyl-ThDP + Glyceraldehyde 3-phosphate in the cytosol. D-xylulose-5-phosphate:thiamin diphosphate glycolaldehydetransferase, encoded by WP_000006815.1.
- alpha-D-Ribose 5-phosphate + D-xylulose 5-phosphate(2-) <-> Glyceraldehyde 3-phosphate + Sedoheptulose 7-phosphate in the cytosol. Transketolase (EC 2.2.1.1), encoded by 749532.3.2123_42.peg or 749532.3.3267_42.peg.
- ATP + Sedoheptulose 7-phosphate -> ADP + proton + Sedoheptulose 1,7-bisphosphate in the cytosol. ATPSedoheptulose 7-phosphate 1-phosphotransferase (EC 2.7.1.11), encoded by HMPREF9535_RS08885.
- 6-Phospho-D-gluconate + Nicotinamide adenine dinucleotide phosphate -> Carbon dioxide + Nicotinamide adenine dinucleotide phosphate - reduced + D-ribulose 5-phosphate(2-) in the cytosol. Phosphogluconate Dehydrogenase (EC 1.1.1.351, 1.1.1.44), encoded by 749532.3.3833_18.peg.
- D-ribulose 5-phosphate(2-) <-> D-xylulose 5-phosphate(2-) in the cytosol. Ribulose 5-Phosphate 3-Epimerase (EC 5.1.3.1), encoded by HMPREF9535_RS04290 or WP_000816280.1.
- alpha-D-Ribose 5-phosphate <-> D-ribulose 5-phosphate(2-) in the cytosol. Ribose-5-Phosphate Isomerase (EC 5.3.1.6), encoded by 749532.3.4605_40.peg.
- ATP + 2-deoxy-D-ribose -> 2-deoxy-D-ribose 5-phosphate(2-) + ADP + proton in the cytosol. Deoxyribokinase (EC 2.7.1.15), encoded by WP_001389346.1 or HMPREF9535_RS21740 or WP_000621656.1.
- 2-Deoxy-D-ribose 1-phosphate <-> 2-deoxy-D-ribose 5-phosphate(2-) in the cytosol. 2-Deoxy-D-Ribose 1-Phosphate 1, 5-Phosphomutase Ec:5.4.2.7, encoded by (WP_000816471.1 or WP_000090592.1 or HMPREF9535_RS02150) or HMPREF9535_RS18045.
- D-Glucose 6-phosphate + Nicotinamide adenine dinucleotide phosphate -> 6-phospho-D-glucono-1,5-lactone + proton + Nicotinamide adenine dinucleotide phosphate - reduced in the cytosol. glucose 6-phosphate dehydrogenase, encoded by HMPREF9535_RS11350 or WP_000301727.1.
- 6-phospho-D-glucono-1,5-lactone + Water -> 6-Phospho-D-gluconate + proton in the cytosol. 6-Phosphogluconolactonase (EC 3.1.1.31), encoded by 749532.3.2638_32.peg.
- D-glucose [periplasm] + Water [periplasm] + Ubiquinone-8 [cytosol] -> D-gluconate [periplasm] + proton [periplasm] + Ubiquinol-8 [cytosol]. Glucose dehydrogenase (ubiquinone-8 as acceptor), periplasmatic, no gene assigned.
- beta D-glucose + Menaquinone 8 <-> Gluconolactone + Menaquinol 8 in the cytosol. beta-D-Glucose:quinone 1-oxoreductase (menaquinone), encoded by 749532.3.4395_17.peg.
- beta D-glucose + Ubiquinone-8 -> Gluconolactone + Ubiquinol-8 in the cytosol. beta-D-Glucose:quinone 1-oxoreductase (ubiquinone), irreversible, encoded by 749532.3.4395_17.peg.
- Sedoheptulose + ATP <-> Sedoheptulose 1-phosphate + ADP + proton in the cytosol. ATP:Sedoheptulose 1-Phosphotransferase (EC 2.7.1.3), encoded by HMPREF9535_RS10350.
- 5-Dehydro-D-gluconate + proton + Nicotinamide adenine dinucleotide - reduced <-> L-Idonate + Nicotinamide adenine dinucleotide in the cytosol. L-idonate 5-dehydrogenase (EC 1.1.1.264), no gene assigned.
- alpha-D-Ribose 1-phosphate <-> alpha-D-Ribose 5-phosphate in the cytosol. Phosphopentomutase (EC 5.4.2.-, 5.4.2.2, 5.4.2.7), encoded by (WP_000816471.1 or HMPREF9535_RS02150 or WP_000090592.1) or (HMPREF9535_RS13965 or WP_000775799.1) or HMPREF9535_RS18045.
- ATP + alpha-D-Ribose 5-phosphate <-> AMP + proton + 5-Phospho-alpha-D-ribose 1-diphosphate in the cytosol. Phosphoribosylpyrophosphate Synthetase (EC 2.7.6.1), encoded by WP_001298109.1 or HMPREF9535_RS13420.
- ATP + D-ribose -> ADP + proton + alpha-D-Ribose 5-phosphate in the cytosol. Ribokinase (EC 2.7.1.15), encoded by WP_001389346.1 or HMPREF9535_RS21740 or WP_000621656.1.
- ATP + D-ribulose -> ADP + proton + D-ribulose 5-phosphate(2-) in the cytosol. D-Ribulokinase (EC 2.7.1.47), encoded by (HMPREF9535_RS02550 or WP_000951798.1) or (WP_001195605.1 or HMPREF9535_RS03515).
- ATP + L-Ribulose -> ADP + proton + L-Ribulose 5-phosphate in the cytosol. L-ribulokinase (L-ribulose) (EC 2.7.1.16), encoded by WP_000951798.1 or HMPREF9535_RS02550.
- ATP + D-xylulose -> ADP + proton + D-xylulose 5-phosphate(2-) in the cytosol. Xylulokinase (EC 2.7.1.17), encoded by HMPREF9535_RS08690.

Genes: WP_001389346.1, HMPREF9535_RS21740, WP_000621656.1, HMPREF9535_RS02140, 749532.3.2402_2.peg, HMPREF9535_RS12460, HMPREF9535_RS03480, WP_000440775.1, HMPREF9535_RS11350, WP_000301727.1, WP_001273741.1, 749532.3.3833_18.peg, WP_000108330.1, HMPREF9535_RS04030, 749532.3.4395_17.peg, HMPREF9535_RS10350, HMPREF9535_RS08885, 749532.3.2638_32.peg, WP_000816471.1, HMPREF9535_RS02150, WP_000090592.1, HMPREF9535_RS13965, WP_000775799.1, HMPREF9535_RS18045, WP_001298109.1, HMPREF9535_RS13420, HMPREF9535_RS02550, WP_000951798.1, WP_001195605.1, HMPREF9535_RS03515, HMPREF9535_RS04290, WP_000816280.1, 749532.3.4605_40.peg, 749532.3.3266_41.peg, 749532.3.4266_41.peg, WP_000006815.1, 749532.3.2123_42.peg, 749532.3.3267_42.peg, HMPREF9535_RS08690